Generated from BioCyc Pathway/Genome Database (SMRUCC/GCModeller): PLPSAL-PWY, PWY0-845
Organism: an organism or community that the file does not name
4 reactions and 3 genes.

- ATP + pyridoxine → H+ + ADP + pyridoxine 5'-phosphate in the CCO-CYTOSOL. ATP:pyridoxal 5'-phosphotransferase (EC 2.7.1.35), encoded by XC_2761.
- pyridoxal + ATP ⇌ pyridoxal 5'-phosphate + H+ + ADP in the CCO-CYTOSOL. ATP:pyridoxal 5'-phosphotransferase (EC 2.7.1.35), encoded by XC_2761.
- ATP + pyridoxamine → H+ + ADP + pyridoxamine 5'-phosphate in the CCO-CYTOSOL. ATP:pyridoxal 5'-phosphotransferase (EC 2.7.1.35), encoded by XC_2761.
- oxygen + H2O + pyridoxamine 5'-phosphate → ammonium + hydrogen peroxide + pyridoxal 5'-phosphate in the CCO-CYTOSOL. Pyridoxamine-5'-phosphate:oxygen oxidoreductase (deaminating) (EC 1.4.3.5), encoded by (XC_1267) or (XC_1270).